Roseibium_suaedae (AuReMe/HoloInteract): palmitate biosynthesis II (type II fatty acid synthase)
Organism: Roseibium suaedae
29 reactions and 14 genes.

1. long-chain fatty acid--CoA ligase (RXN-16393)
   laurate + CoA + ATP => lauroyl-CoA + diphosphate + AMP  (cytosol)
   Genes: (BUA94_RS13110) or (BUA94_RS09885) or (BUA94_RS13590) or (BUA94_RS18725) or (BUA94_RS21930)

2. acetoacetyl-[acyl-carrier protein] reductase (RXN-9514)
   an acetoacetyl-[acp] + NADPH + H+ => a (3R)-3-hydroxybutanoyl-[acp] + NADP+  (cytosol)
   Genes: BUA94_RS15935

3. (3R)-3-hydroxybutanoyl-[acyl-carrier-protein] hydratase (4.2.1.58-RXN)
   a (3R)-3-hydroxybutanoyl-[acp] => H2O + a (2E)-but-2-enoyl-[acp]  (cytosol)
   Genes: (BUA94_RS16960) or (BUA94_RS21800)

4. crotonyl-[acp] reductase (RXN-9657)
   a (2E)-but-2-enoyl-[acp] + NADH + H+ => a butanoyl-[acp] + NAD+  (cytosol)
   Genes: (BUA94_RS03695) or (BUA94_RS16970)

5. 3-oxo-hexanoyl-[acyl-carrier protein] synthase (RXN-9516)
   a butanoyl-[acp] + a malonyl-[acp] + H+ => a 3-oxohexanoyl-[acp] + CO2 + a soluble [acyl-carrier protein]  (cytosol)
   Genes: (BUA94_RS16965) or (BUA94_RS15925) or (BUA94_RS09350) or (BUA94_RS22360)

6. 3-hydroxyhexanoyl-[acyl-carrier protein] reductase (RXN-9518)
   a 3-oxohexanoyl-[acp] + NADPH + H+ => a (3R)-3-hydroxyhexanoyl-[acp] + NADP+  (cytosol)
   Genes: BUA94_RS15935

7. 3-hydroxyacyl-ACP dehydratase FabZ (RXN-9520)
   a (3R)-3-hydroxyhexanoyl-[acp] => a (2E)-hex-2-enoyl-[acp] + H2O  (cytosol)
   Genes: (BUA94_RS16960) or (BUA94_RS21800)

8. trans hex-2-enoyl-[acp]-reductase (RXN-9658)
   a (2E)-hex-2-enoyl-[acp] + NADH + H+ => a hexanoyl-[acp] + NAD+  (cytosol)
   Genes: (BUA94_RS03695) or (BUA94_RS16970)

9. 3-oxo-octanoyl-[acyl-carrier protein] synthase (RXN-9523)
   a hexanoyl-[acp] + a malonyl-[acp] + H+ => a 3-oxooctanoyl-[acp] + CO2 + a soluble [acyl-carrier protein]  (cytosol)
   Genes: (BUA94_RS16965) or (BUA94_RS15925) or (BUA94_RS09350) or (BUA94_RS22360)

10. 3-oxo-octanoyl-[acyl-carrier protein] reductase (RXN-9524)
   a 3-oxooctanoyl-[acp] + NADPH + H+ => a (3R)-3-hydroxyoctanoyl-[acp] + NADP+  (cytosol)
   Genes: BUA94_RS15935

11. 3-hydroxyacyl-ACP dehydratase FabZ (4.2.1.59-RXN)
   a (3R)-3-hydroxyoctanoyl-[acp] => a (2E)-oct-2-enoyl-[acp] + H2O  (cytosol)
   Genes: (BUA94_RS16960) or (BUA94_RS21800)

12. trans oct-2-enoyl-[acp] reductase (RXN-9659)
   a (2E)-oct-2-enoyl-[acp] + NADH + H+ => an octanoyl-[acp] + NAD+  (cytosol)
   Genes: (BUA94_RS03695) or (BUA94_RS16970)

13. 3-oxo-decanoyl-[acyl-carrier protein] synthase (RXN-9527)
   an octanoyl-[acp] + a malonyl-[acp] + H+ => a 3-oxodecanoyl-[acp] + CO2 + a soluble [acyl-carrier protein]  (cytosol)
   Genes: (BUA94_RS16965) or (BUA94_RS15925) or (BUA94_RS09350) or (BUA94_RS22360)

14. 3-oxo-decanoyl-[acyl-carrier protein] reductase (RXN-9528)
   a 3-oxodecanoyl-[acp] + NADPH + H+ => a (3R)-3-hydroxydecanoyl-[acp] + NADP+  (cytosol)
   Genes: BUA94_RS15935

15. 3-hydroxyacyl-ACP dehydratase FabZ (RXN-9655)
   a (3R)-3-hydroxydecanoyl-[acp] => a (2E)-dec-2-enoyl-[acp] + H2O  (cytosol)
   Genes: (BUA94_RS16960) or (BUA94_RS21800)

16. trans-Δ2-decenoyl-[acp]-reductase (RXN-9660)
   a (2E)-dec-2-enoyl-[acp] + NADH + H+ => a decanoyl-[acp] + NAD+  (cytosol)
   Genes: (BUA94_RS03695) or (BUA94_RS16970)

17. 3-oxo-dodecanoyl-[acyl-carrier protein] synthase (RXN-9531)
   a decanoyl-[acp] + a malonyl-[acp] + H+ => a 3-oxododecanoyl-[acp] + CO2 + a soluble [acyl-carrier protein]  (cytosol)
   Genes: (BUA94_RS16965) or (BUA94_RS15925) or (BUA94_RS09350) or (BUA94_RS22360)

18. 3-oxo-dodecanoyl-[acyl-carrier protein] reductase (RXN-9532)
   a 3-oxododecanoyl-[acp] + NADPH + H+ => a (3R)-3-hydroxydodecanoyl-[acp] + NADP+  (cytosol)
   Genes: BUA94_RS15935

19. 3-hydroxyacyl-ACP dehydratase FabZ (RXN-9533)
   a (3R)-3-hydroxydodecanoyl-[acp] => a (2E)-dodec-2-enoyl-[acp] + H2O  (cytosol)
   Genes: (BUA94_RS16960) or (BUA94_RS21800)

20. trans dodec-2-enoyl-[acp] reductase (RXN-9661)
   a (2E)-dodec-2-enoyl-[acp] + NADH + H+ => a dodecanoyl-[acp] + NAD+  (cytosol)
   Genes: (BUA94_RS03695) or (BUA94_RS16970)

21. beta-ketoacyl-ACP synthase II (RXN-9535)
   a dodecanoyl-[acp] + a malonyl-[acp] + H+ => a 3-oxotetradecanoyl-[acp] + CO2 + a soluble [acyl-carrier protein]  (cytosol)
   Genes: (BUA94_RS16965) or (BUA94_RS15925) or (BUA94_RS09350) or (BUA94_RS22360)

22. 3-oxo-meristoyl-[acyl-carrier protein] reductase (RXN-9536)
   a 3-oxotetradecanoyl-[acp] + NADPH + H+ => a (3R)-3-hydroxytetradecanoyl-[acp] + NADP+  (cytosol)
   Genes: BUA94_RS15935

23. 3-hydroxyacyl-ACP dehydratase FabZ (RXN-9537)
   a (3R)-3-hydroxytetradecanoyl-[acp] => a (2E)-tetradec-2-enoyl-[acp] + H2O  (cytosol)
   Genes: (BUA94_RS16960) or (BUA94_RS21800)

24. trans tetradec-2-enoyl-[acp] reductase (RXN-9662)
   a (2E)-tetradec-2-enoyl-[acp] + NADH + H+ => a myristoyl-[acp] + NAD+  (cytosol)
   Genes: (BUA94_RS03695) or (BUA94_RS16970)

25. 3-oxo-palmitoyl-[acyl-carrier protein] synthase (RXN-9539)
   a myristoyl-[acp] + a malonyl-[acp] + H+ => a 3-oxohexadecanoyl-[acp] + CO2 + a soluble [acyl-carrier protein]  (cytosol)
   Genes: (BUA94_RS16965) or (BUA94_RS15925) or (BUA94_RS09350) or (BUA94_RS22360)

26. 3-oxo-palmitoyl-[acyl-carrier protein] reductase (RXN-9540)
   a 3-oxohexadecanoyl-[acp] + NADPH + H+ => a (3R)-3-hydroxyhexadecanoyl-[acp] + NADP+  (cytosol)
   Genes: BUA94_RS15935

27. 3-hydroxyacyl-ACP dehydratase FabZ (4.2.1.61-RXN)
   a (3R)-3-hydroxyhexadecanoyl-[acp] => H2O + a (2E)-hexadec-2-enoyl-[acp]  (cytosol)
   Genes: (BUA94_RS16960) or (BUA94_RS21800)

28. trans hexadecenoyl-[acp] reductase (RXN-9663)
   a (2E)-hexadec-2-enoyl-[acp] + NADH + H+ => a palmitoyl-[acp] + NAD+  (cytosol)
   Genes: (BUA94_RS03695) or (BUA94_RS16970)

29. long-chain fatty acid--CoA ligase (RXN-9623)
   palmitate + CoA + ATP => palmitoyl-CoA + diphosphate + AMP  (cytosol)
   Genes: (BUA94_RS13110) or (BUA94_RS09885) or (BUA94_RS13590) or (BUA94_RS18725) or (BUA94_RS21930)